762966.3 (emmamglass/ProbioticsAndWomensHealth): Amino sugar and nucleotide sugar metabolism
Organism: Parasutterella excrementihominis YIT 11859
12 reactions and 8 genes.
The model file names no subsystems; reactions are grouped by the subsystem or pathway that their identifiers have in BiGG, VMH, KEGG or MetaCyc, so a group may be only a fragment of its pathway.
Gene identifiers with a prefix, such as bbay:A4V04_01135, appear to be sequence matches in KEGG and can belong to other species.

1. CDP-4-dehydro-3,6-dideoxy-D-glucose:NAD+ 3-oxydoreductase, EC 1.17.1.1
   CDP-4-dehydro-3,6-dideoxy-D-glucose + H2O + NAD <=> CDP-4-dehydro-6-deoxy-D-glucose + NADH + H+  (cytosol)
   Genes: bbay:A4V04_01135

2. CDP-4-dehydro-3,6-dideoxy-D-glucose:NADP+ 3-oxydoreductase, EC 1.17.1.1
   H2O + NADP + CDP-4-dehydro-3,6-dideoxy-D-glucose <=> NADPH + H+ + CDP-4-dehydro-6-deoxy-D-glucose  (cytosol)
   Genes: bbay:A4V04_01135

3. rxn04703, EC 1.1.1.-
   UDP-N-acetyl-D-galactosamine + H2O + 2 NAD <=> UDP-N-acetyl-D-galactosaminuronic acid + 2 NADH + 3 H+  (cytosol)
   Genes: bbay:A4V04_01345

4. N-Acetyl-D-glucosamine-6-phosphate amidohydrolase, EC 3.5.1.25
   N-Acetyl-D-glucosamine 6-phosphate + H2O <=> Acetate + D-Glucosamine phosphate  (cytosol)
   Genes: sun:SUN_2245

5. Phosphoglucosamine Mutase, EC 5.4.2.10
   D-Glucosamine phosphate <=> D-Glucosamine1-phosphate  (cytosol)
   Genes: bbay:A4V04_12880

6. Glucosamine-1-Phosphate N-Acetyltransferase, EC 2.3.1.157
   D-Glucosamine1-phosphate + Acetyl-CoA => CoA + H+ + N-Acetyl-D-glucosamine1-phosphate  (cytosol)
   Genes: bbay:A4V04_10710

7. Udp-N-Acetylglucosamine Diphosphorylase, EC 2.7.7.23
   N-Acetyl-D-glucosamine1-phosphate + UTP <=> PPi + UDP-N-acetylglucosamine  (cytosol)
   Genes: bbay:A4V04_10710

8. Phosphoenolpyruvate:Udp-N-Acetyl-D-Glucosamine 1-Carboxyvinyl-Transferase, EC 2.5.1.7
   UDP-N-acetylglucosamine + Phosphoenolpyruvate => UDP-N-acetylglucosamine enolpyruvate + Phosphate  (cytosol)
   Genes: bbay:A4V04_12550

9. UDP-N-acetylmuramate:NADP+ oxidoreductase, EC 1.1.1.158, 1.3.1.98
   NADP + UDP-MurNAc <=> UDP-N-acetylglucosamine enolpyruvate + NADPH + H+  (cytosol)
   Genes: bbay:A4V04_05315

10. UDP-N-acetylmuramate:NADP+ oxidoreductase, EC 1.1.1.158, 1.3.1.98
   UDP-MurNAc + NAD <=> NADH + H+ + UDP-N-acetylglucosamine enolpyruvate  (cytosol)
   Genes: bbay:A4V04_05315

11. UDP-N-acetyl-D-glucosamine 2-epimerase, EC 5.1.3.14
   UDP-N-acetylglucosamine <=> UDP-N-acetyl-D-mannosamine  (cytosol)

12. chitobiose N-acetylglucosaminohydrolase, EC 3.2.1.52
   Chitobiose + H2O <=> 2 N-Acetyl-beta-D-glucosamine  (cytosol)
   Genes: bbay:A4V04_02925

Genes: bbay:A4V04_01135, bbay:A4V04_01345, sun:SUN_2245, bbay:A4V04_10710, bbay:A4V04_02925, bbay:A4V04_12880, bbay:A4V04_05315, bbay:A4V04_12550